# Quorum sensing - Helicobacter pylori 908
KEGG pathway hpi02024
Organism: Helicobacter pylori 908 (Prokaryotes > Bacteria > Campylobacterota > Helicobacter)
Genes are placed on KEGG's reference pathway by orthology. The organism may not use every step.
Class: Cellular Processes > Cellular community - prokaryotes

Quorum sensing (QS) is a regulatory system that allows bacteria to share information about cell density and adjust gene expression accordingly. All QS bacteria produce and release chemical signal molecules called autoinducers (AIs) that increase in concentration as a function of cell density. The most commonly studied AIs belong to one of the following three categories: acylated homoserine lactones, also referred to as AI-1, used by Gram-negative bacteria; peptide signals, used by Gram-positive bacteria; and AI-2, used by both Gram-negative and Gram-positive bacteria. QS can be divided into at least 4 steps: production of AIs by the bacterial cell; release of AIs, either actively or passively, into the surrounding environment; recognition of AIs by specific receptors; and leading to changes in gene regulation once they exceed a threshold concentration. The processes controlled by QS include virulence, competence, conjugation, antibiotic production, motility, sporulation, and biofilm formation.

Interactions and regulation (reference wiring, genes placed by orthology):
Key: -> activation, -| inhibition, => induced expression, =| repressed expression, --- binding, -+- dissociation, ..> indirect effect, -/- lost interaction, ... state change.
hp908_0115 [luxS] is linked to R-THMF (relation type not given)

Genes:
hp908_0115: S-ribosylhomocysteine lyase/Autoinducer-2 production protein LuxS [K07173; EC 4.4.1.21]
trpE (hp908_1282): Anthranilate synthase/aminase component [K01657; EC 4.1.3.27]
trpG (hp908_1281): Anthranilate synthase/amido transferase component/Para-aminobenzoate synthase/amido transferase component [K01658; EC 4.1.3.27]
hp908_0143: 2-keto-3-deoxy-D-arabino-heptulosonate-7-phosphate-synthaseII [K01626; EC 2.5.1.54]
ribA (hp908_0816): GTP cyclo hydrolaseII [K01497; EC 3.5.4.25]
hp908_1491: Diamino hydroxy phosphoribosyl amino pyrimidine deaminase/5-amino-6-5-phosphoribosyl amino uracilreductase [K11752; EC 3.5.4.26, 1.1.1.193]
yidC (hp908_1430): Inner membrane protein translocase component [K03217]
secE (hp908_1205): Preprotein translocase subunit [K03073]
secG (hp908_1255): Preprotein translocase subunit [K03075]
secY (hp908_1300): Preprotein translocase subunit [K03076]
yajC (hp908_1552): Preprotein translocase subunit [K03210]
secA (hp908_0800): Protein exporting cytoplasmic protein [K03070; EC 7.4.2.8]
ftsY (hp908_0777): Signal recognition particle receptor protein [K03110]
ffh (hp908_1148): Signal recognition particle [K03106; EC 3.6.5.4]

Compounds on the reference map, across all species:
Oxygen; Orthophosphate; Sulfate; Succinate semialdehyde; 4-Aminobutanoate; L-Noradrenaline; L-Adrenaline; L-Fucose; N-Butyryl-L-homoserine lactone; N-(3-Oxooctanoyl)homoserine lactone; N-Heptanoylhomoserine lactone; N-(3-Hydroxy-7-cis-tetradecenoyl)homoserine lactone; 2-Heptyl-3-hydroxy-quinolone; AI-2; 3',5'-Cyclic diGMP; CAI-1; N-Acyl-L-homoserine lactone; cis-11-Methyl-2-dodecenoic acid; 2-Heptyl-4(1H)-quinolone; N-(4-Coumaroyl)-L-homoserine lactone; (4S)-4-Hydroxy-5-phosphooxypentane-2,3-dione; N-(3-Hydroxybutanoyl)-L-homoserine lactone; N-Hexanoyl-L-homoserine lactone; N-(3-Oxohexanoyl)-L-homoserine lactone; N-Octanoyl-L-homoserine lactone; N-3-Hydroxyoctanoyl-L-homoserine lactone; N-3-Oxo-dodecanoyl-L-homoserine lactone; cis-2-Dodecenoic acid; AIP-1; CSP; CSP; Blp; SHP2; SHP3; cCF10; iCF10; cAD1; iAD1; ComX pheromone; PhrA pentapeptide; PhrC pentapeptide; PhrE pentapeptide; PhrF pentapeptide; PhrG pentapeptide; PhrH pentapeptide; PhrK pentapeptide; NprX peptide; PapR peptide; AIP-2; AIP-3; AIP-4; AgrD peptide; AgrD1 peptide; GBAP; R-THMF

Related pathways:
Flagellar assembly
